One subsystem of gapfilled_cpd00050_c0 (C-CoMP-STC/GEM-mit1002), a genome-scale metabolic model of an organism or community that the file does not name: 23 reactions and 19 genes.
The model file names no subsystems; reactions are grouped by the subsystem or pathway that their identifiers have in BiGG, VMH, KEGG or MetaCyc, so a group may be only a fragment of its pathway.

1. (2S,3S)-3-hydroxy-2-methylbutanoyl-CoA:NAD+ oxidoreductase, EC 1.1.1.178, 1.1.1.35
   NAD + 2-methyl-3-hydroxy-butyryl-CoA <-> NADH + H+ + 2-Methylacetoacetyl-CoA  (cytosol)
   Genes: 1681 or 1248 or 555

2. acetyl-CoA:propanoyl-CoA 2-C-acetyltransferase, EC 2.3.1.16, 2.3.1.9
   Acetyl-CoA + Propionyl-CoA <-> CoA + 2-Methylacetoacetyl-CoA  (cytosol)
   Genes: 1682 or 554 or 1247

3. 2-methylpropanoyl-CoA:enzyme N6-(dihydrolipoyl)lysine S-(2-methylpropanoyl)transferase, EC 2.3.1.168
   Dihydrolipoamide + Isobutyryl-CoA <-> CoA + S-(2-Methylpropionyl)-dihydrolipoamide  (cytosol)
   Genes: 1935

4. rxn07431, EC 1.2.4.4
   Lipoamide + 2-Methyl-1-hydroxypropyl-TPP <-> TPP + S-(2-Methylpropionyl)-dihydrolipoamide  (cytosol)
   Genes: 1934 and 1933

5. rxn07434, EC 1.2.4.4
   TPP + H+ + 3MOP -> CO2 + 2-Methyl-1-hydroxybutyl-TPP  (cytosol)
   Genes: 1934 and 1933

6. rxn07435, EC 1.2.4.4
   Lipoamide + 2-Methyl-1-hydroxybutyl-TPP <-> TPP + S-(2-Methylbutanoyl)-dihydrolipoamide-E  (cytosol)
   Genes: 1934 and 1933

7. rxn07433, EC 1.2.4.4
   Lipoamide + 3-Methyl-1-hydroxybutyl-TPP <-> TPP + S-(3-Methylbutanoyl)-dihydrolipoamide-E  (cytosol)
   Genes: 1934 and 1933

8. rxn07430, EC 1.2.4.4
   TPP + H+ + 3-Methyl-2-oxobutanoate -> CO2 + 2-Methyl-1-hydroxypropyl-TPP  (cytosol)
   Genes: 1934 and 1933

9. rxn07432, EC 1.2.4.4
   TPP + H+ + 4MOP -> CO2 + 3-Methyl-1-hydroxybutyl-TPP  (cytosol)
   Genes: 1934 and 1933

10. 3-methylbutanoyl-CoA:enzyme N6-(dihydrolipoyl)lysine S-(3-methylbutanoyl)transferase, EC 2.3.1.168
   Dihydrolipoamide + Isovaleryl-CoA <-> CoA + S-(3-Methylbutanoyl)-dihydrolipoamide-E  (cytosol)
   Genes: 1935

11. (S)-2-methylbutanoyl-CoA:enzyme N6-(dihydrolipoyl)lysine S-(2-methylbutanoyl)transferase, EC 2.3.1.168
   Dihydrolipoamide + 2-Methylbutyryl-CoA <-> CoA + S-(2-Methylbutanoyl)-dihydrolipoamide-E  (cytosol)
   Genes: 1935

12. (S)-3-Hydroxy-3-methylglutaryl-CoA hydro-lyase (trans-3-methylglutaconyl-CoA-forming), EC 4.2.1.18
   HMG-CoA <-> H2O + 3-Methylglutaconyl-CoA  (cytosol)
   Genes: 1603

13. L-Isoleucine:2-oxoglutarate aminotransferase, EC 2.6.1.42
   2-Oxoglutarate + L-Isoleucine <-> L-Glutamate + 3MOP  (cytosol)
   Genes: 359

14. L-Valine:2-oxoglutarate aminotransferase, EC 2.6.1.42, 2.6.1.6
   2-Oxoglutarate + L-Valine <-> L-Glutamate + 3-Methyl-2-oxobutanoate  (cytosol)
   Genes: 359

15. L-Leucine:2-oxoglutarate aminotransferase, EC 2.6.1.42, 2.6.1.6, 2.6.1.67
   2-Oxoglutarate + L-Leucine <-> L-Glutamate + 4MOP  (cytosol)
   Genes: 359

16. L-leucine:NAD+ oxidoreductase(deaminating), EC 1.4.1.9
   H2O + NAD + L-Leucine <-> NADH + NH3 + H+ + 4MOP  (cytosol)
   Genes: 1120

17. L-Valine:NAD+ oxidoreductase(deaminating), EC 1.4.1.-, 1.4.1.23, 1.4.1.9
   H2O + NAD + L-Valine <-> NADH + NH3 + H+ + 3-Methyl-2-oxobutanoate  (cytosol)
   Genes: 1120

18. (S)-3-Hydroxyisobutyryl-CoA hydro-lyase, EC 4.2.1.17
   H2O + Methacrylyl-CoA <-> (S)-3-Hydroxyisobutyryl-CoA  (cytosol)
   Genes: 1273 or 555 or 2174 or 1681 or 1248 or 2481

19. (S)-3-Hydroxyisobutyryl-CoA hydrolase, EC 3.1.2.4
   H2O + (S)-3-Hydroxyisobutyryl-CoA -> CoA + H+ + 3-Hydroxyisobutyrate  (cytosol)
   Genes: 1900

20. (2S,3S)-3-Hydroxy-2-methylbutanoyl-CoA hydro-liase, EC 4.2.1.17
   2-methyl-3-hydroxy-butyryl-CoA <-> H2O + Tiglyl-CoA  (cytosol)
   Genes: 1273 or 555 or 2174 or 1681 or 1248 or 2481

21. 3-Methylbutanoyl-CoA:(acceptor) 2,3-oxidoreductase, EC 1.3.8.4, 1.3.99.10, 1.3.99.3
   FADH2 + Dimethylacryloyl-CoA -> FAD + H+ + Isovaleryl-CoA  (cytosol)
   Genes: 1605

22. 3-Methylcrotonoyl-CoA:carbon-dioxide ligase (ADP-forming), EC 6.4.1.4
   ATP + H2CO3 + Dimethylacryloyl-CoA -> ADP + Phosphate + H+ + 3-Methylglutaconyl-CoA  (cytosol)
   Genes: 1604 or 1602

23. Propanoyl-CoA:carbon-dioxide ligase (ADP-forming), EC 6.4.1.3
   ATP + Propionyl-CoA + H2CO3 -> ADP + Phosphate + H+ + D-methylmalonyl-CoA  (cytosol)

Genes: 1934, 1933, 1900, 1681, 1248, 555, 1935, 1603, 359, 1120, 1273, 2174, 2481, 1605, 1604, 1602, 1682, 554, 1247

Subsystem: Valine, leucine and isoleucine degradation